Nucleotide Metabolism in an organism or community that the file does not name
Subsystem of NT5045 (franciscozorrilla/melanie_screen_GEMs), a genome-scale metabolic model of an organism or community that the file does not name. It holds 3 reactions and 3 genes.
The model file names no subsystems; reactions are grouped by the subsystem or pathway that their identifiers have in BiGG, VMH, KEGG or MetaCyc, so a group may be only a fragment of its pathway.

1. Adenylate kinase (Inorganic triphosphate) (ADK2), EC 2.7.4.3
   AMP + Inorganic triphosphate ⇌ ADP + Diphosphate  (cytosol)
   Genes: NZ_NNSR01000013_1_59

2. CMP deaminase (CMPDAi), EC 3.5.4.12
   CMP + H+ + H2O → Ammonium + UMP  (cytosol)
   Genes: NZ_NNSR01000045_1_5

3. CTP synthase  NH3 (CTPS1), EC 6.3.4.2
   ATP + Ammonium + UTP → ADP + CTP + 2 H+ + Phosphate  (cytosol)
   Genes: NZ_NNSR01000041_1_31